SRR9220605.asm1 (Gibbons-Lab/2021_microbiome_course_data): Pentose and glucuronate interconversions
Organism: an organism or community that the file does not name
5 reactions and 5 genes.
The model file names no subsystems; reactions are grouped by the subsystem or pathway that their identifiers have in BiGG, VMH, KEGG or MetaCyc, so a group may be only a fragment of its pathway.

- D-Arabitol [extracellular space] + H+ [extracellular space] => D-Arabitol [cytosol] + H+ [cytosol]. D-arabinitol transport in via proton symporter, encoded by k141_53_104.
- D-Arabitol + NAD+ <=> H+ + NADH + D-Xylulose in the cytosol. D-arabitol dehydrogenase (EC 1.1.1.11), encoded by k141_390_174.
- H+ [extracellular space] + Ribitol [extracellular space] => H+ [cytosol] + Ribitol [cytosol]. Ribitol transport in via proton symporter, encoded by k141_53_104.
- NAD+ + Ribitol <=> H+ + NADH + D-Ribulose in the cytosol. Ribitol dehydrogenase (EC 1.1.1.56), encoded by k141_216_86.
- ATP + D-Ribulose => ADP + H+ + D-Ribulose 5-phosphate in the cytosol. D-ribulokinase (D-ribulose) (EC 2.7.1.16, 2.7.1.47), encoded by k141_324_30 or k141_63_137.

Genes: k141_390_174, k141_53_104, k141_324_30, k141_63_137, k141_216_86